One subsystem of 1354.501 (emmamglass/ProbioticsAndWomensHealth), a genome-scale metabolic model of Enterococcus hirae: 11 reactions and 19 genes.
The model file names no subsystems; reactions are grouped by the subsystem or pathway that their identifiers have in BiGG, VMH, KEGG or MetaCyc, so a group may be only a fragment of its pathway.
The model names genes by KEGG entries, such as bfd:NCTC4823_00626. These are probably homologs, not this organism's own genes.

- (R)-S-Lactoylglutathione <-> GSH + 2-Oxopropanal in the cytosol. (R)-S-Lactoylglutathione methylglyoxal-lyase (isomerizing) (EC 4.4.1.5), encoded by bfd:NCTC4823_00626 or ehr:EHR_13700 or edu:LIU_09130 or ehr:EHR_08280 or lor:AYI71_00765 or ehr:EHR_06240.
- H2O + (R)-S-Lactoylglutathione <-> GSH + H+ + D-Lactate in the cytosol. Glyoxalase Ii (EC 3.1.2.6), encoded by ehr:EHR_12690 or cbn:CbC4_1067 or myg:ASO20_01050 or phx:KGNDJEFE_00345 or erm:EYR00_07515.
- D-Lactaldehyde + NAD <-> NADH + H+ + 2-Oxopropanal in the cytosol. D-Lactaldehyde Dehydrogenase (EC 1.1.1.21, 1.1.1.78, 1.1.1.79), encoded by ebv:F0358_10425.
- H2O + 2-Oxopropanal -> H+ + D-Lactate in the cytosol. (R)-Lactate Hydro-Lyase (EC 4.2.1.130), encoded by amyc:CU254_23335.
- L-Malate + NAD <-> NADH + CO2 + Pyruvate in the cytosol. 'malic' enzyme (EC 1.1.1.38, 1.1.1.39), encoded by cac:CA_C1589.
- CoA + Pyruvate <-> Acetyl-CoA + Formate in the cytosol. Pyruvate Formate Lyase (EC 2.3.1.54), encoded by ehr:EHR_13315.
- CoA + Acetyl adenylate <-> AMP + Acetyl-CoA + H+ in the cytosol. Acetyl Adenylate:Coa Acetyltransferase (EC 6.2.1.1), encoded by llm:llmg_0627.
- NTP + Pyruvate <-> NDP + Phosphoenolpyruvate + H+ in the cytosol. NTP:pyruvate O2-phosphotransferase (EC 2.7.1.40), encoded by edu:LIU_05950.
- O2 + Phosphate + Pyruvate + H+ -> Acetylphosphate + CO2 + H2O2 in the cytosol. Pyruvate:oxygen 2-oxidoreductase (phosphorylating) (EC 1.2.3.3), encoded by ehr:EHR_04795.
- H2O + Acetylphosphate -> Phosphate + Acetate + H+ in the cytosol. Acylphosphatase (EC 3.6.1.7), encoded by ehr:EHR_08955.
- ATP + Acetate -> Acetyl adenylate + PPi in the cytosol. ATP:acetate adenylyltransferase (EC 6.2.1.1), encoded by llm:llmg_0627.

Genes: bfd:NCTC4823_00626, ehr:EHR_13700, edu:LIU_09130, ehr:EHR_08280, lor:AYI71_00765, ehr:EHR_06240, ehr:EHR_13315, edu:LIU_05950, ehr:EHR_12690, cbn:CbC4_1067, myg:ASO20_01050, phx:KGNDJEFE_00345, erm:EYR00_07515, cac:CA_C1589, ebv:F0358_10425, ehr:EHR_04795, llm:llmg_0627, ehr:EHR_08955, amyc:CU254_23335

Subsystem: Pyruvate metabolism